One subsystem of AGORA2 Escherichia coli DEC3D, a genome-scale metabolic model of Escherichia coli DEC3D, version 2.01: 184 reactions and 4 genes (part 1 of 2).

- 1-hydroxy S-ibuprofen-glucuronide + H2O => 1-hydroxy S-ibuprofen + D-glucuronate + H+ in the cytosol. 1-hydroxy S-ibuprofen beta-glucuronidase, encoded by 868146.3.2221_56.peg or 868146.3.2222_56.peg.
- 1-OH-midazolam-glucuronide + H2O => 1-OH-midazolam + D-glucuronate in the cytosol. 1-OH-midazolam-glucuronide beta-glucuronidase, encoded by 868146.3.2221_56.peg or 868146.3.2222_56.peg.
- 2-hydroxy-atorvastatin-acyl-glucuronide + H2O => 2-hydroxy-atorvastatin-acid / ortho-hydroxy-atorvastatin acid + D-glucuronate + H+ in the cytosol. 2-hydroxy-atorvastatin-acyl-glucuronide beta-glucuronidase, encoded by 868146.3.2221_56.peg or 868146.3.2222_56.peg.
- 2-hydroxy-atorvastatin-lactone-glucuronide + H2O => 2-hydroxy-atorvastatin-lactone / ortho-hydroxy-atorvastatin lactone + D-glucuronate in the cytosol. 2-hydroxy-atorvastatin-lactone-glucuronide beta-glucuronidase, encoded by 868146.3.2221_56.peg or 868146.3.2222_56.peg.
- 2-hydroxy S-ibuprofen-glucuronide + H2O => 2-hydroxy-S-ibuprofen + D-glucuronate + H+ in the cytosol. 2-hydroxy-S-ibuprofen beta-glucuronidase, encoded by 868146.3.2221_56.peg or 868146.3.2222_56.peg.
- 2-Hydroxy Carbamazepine Glucuronide + H2O => 2-Hydroxycarbamazepine + D-glucuronate in the cytosol. 2-Hydroxy Carbamazepine Glucuronide beta-glucuronidase, encoded by 868146.3.2221_56.peg or 868146.3.2222_56.peg.
- 2-Hydroxymetronidazole Glucuronide + H2O => 2-Hydroxymetronidazole + D-glucuronate in the cytosol. 2-Hydroxymetronidazole Glucuronide beta-glucuronidase, encoded by 868146.3.2221_56.peg or 868146.3.2222_56.peg.
- 3-hydroxy S-ibuprofen-glucuronide + H2O => 3-hydroxy S-ibuprofen + D-glucuronate + H+ in the cytosol. 3-hydroxy S-ibuprofen beta-glucuronidase, encoded by 868146.3.2221_56.peg or 868146.3.2222_56.peg.
- 3-Hydroxy Carbamazepine Glucuronide + H2O => 3-Hydroxycarbamazepine + D-glucuronate in the cytosol. 3-Hydroxy Carbamazepine Glucuronide beta-glucuronidase, encoded by 868146.3.2221_56.peg or 868146.3.2222_56.peg.
- 3-Hydroxydesloratadine Glucuronide + H2O => 3-Hydroxydesloratadine + D-glucuronate in the cytosol. 3-Hydroxydesloratadine Glucuronide beta-glucuronidase, encoded by 868146.3.2221_56.peg or 868146.3.2222_56.peg.
- 3-Hydroxy N-Desethylamiodarone Glucuronide (3-Hydroxy_MDEA_Glc) (M15) + H2O => 3-Hydroxy N-Desethylamiodarone (3-Hydroxy_MDEA) (M8) + D-glucuronate in the cytosol. 3-Hydroxy N-Desethylamiodarone Glucuronide (3-Hydroxy_MDEA_Glc) (M15) beta-glucuronidase, encoded by 868146.3.2221_56.peg or 868146.3.2222_56.peg.
- 3-Hydroxymorphinan O-Glucuronide + H2O => 3-Hydroxymorphinan + D-glucuronate in the cytosol. 3-Hydroxymorphinan O-Glucuronide beta-glucuronidase, encoded by 868146.3.2221_56.peg or 868146.3.2222_56.peg.
- 4-Dehydroxytempol 1-O-Glucuronide + H2O => 4-Dehydroxytempol + D-glucuronate + H+ in the cytosol. 4-Dehydroxytempol 1-O-Glucuronide beta-glucuronidase, encoded by 868146.3.2221_56.peg or 868146.3.2222_56.peg.
- 4-OH-midazolam-glucuronide + H2O => 4-OH-midazolam + D-glucuronate in the cytosol. 4-OH-midazolam-glucuronide beta-glucuronidase, encoded by 868146.3.2221_56.peg or 868146.3.2222_56.peg.
- 4-Hydroxydiclofenac Glucuronide + H2O => 4-Hydroxydiclofenac + D-glucuronate + H+ in the cytosol. 4-Hydroxydiclofenac Glucuronide beta-glucuronidase, encoded by 868146.3.2221_56.peg or 868146.3.2222_56.peg.
- 4-Hydroxybenzyl Ketoprofen Glucuronide + H2O => 4-Hydroxybenzyl Ketoprofen + D-glucuronate + H+ in the cytosol. 4-Hydroxybenzyl Ketoprofen Glucuronide beta-glucuronidase, encoded by 868146.3.2221_56.peg or 868146.3.2222_56.peg.
- 4-Hydroxy Levamisole Glucuronide + H2O => 4-Hydroxy Levamisole (M1) + D-glucuronate in the cytosol. 4-Hydroxy Levamisole Glucuronide beta-glucuronidase, encoded by 868146.3.2221_56.peg or 868146.3.2222_56.peg.
- 4-Hydroxymethamphetamine Glucuronide + H2O => 4-Hydroxymethamphetamine + D-glucuronate + H+ in the cytosol. 4-Hydroxymethamphetamine Glucuronide beta-glucuronidase, encoded by 868146.3.2221_56.peg or 868146.3.2222_56.peg.
- 4-Hydroxypropranolol Glucuronide + H2O => 4-Hydroxypropanolol + D-glucuronate in the cytosol. 4-Hydroxypropranolol Glucuronide beta-glucuronidase, encoded by 868146.3.2221_56.peg or 868146.3.2222_56.peg.
- 4-Hydroxy Triazolam Glucuronide + H2O => 4-Hydroxytriazolam + D-glucuronate in the cytosol. 4-Hydroxy Triazolam Glucuronide beta-glucuronidase, encoded by 868146.3.2221_56.peg or 868146.3.2222_56.peg.
- 4-Hydroxyvoriconazole Glucuronide + H2O => 4-Hydroxyvoriconazole + D-glucuronate + H+ in the cytosol. 4-Hydroxyvoriconazole Glucuronide beta-glucuronidase, encoded by 868146.3.2221_56.peg or 868146.3.2222_56.peg.
- 5-hydroxy-fluvastatin-glucuronide + H2O => 5-hydroxy-fluvastatin + D-glucuronate in the cytosol. 5-hydroxy-fluvastatin-glucuronide beta-glucuronidase, encoded by 868146.3.2221_56.peg or 868146.3.2222_56.peg.
- 5-Hydroxy-Sulfapyridine-O-Glucuronide + H2O => 5-Hydroxy-Sulfapyridine + D-glucuronate + H+ in the cytosol. 5-Hydroxy-Sulfapyridine-O-Glucuronide beta-glucuronidase, encoded by 868146.3.2221_56.peg or 868146.3.2222_56.peg.
- 6-beta-OH-gliclazide-glucuronide + H2O => 6-beta-OH-gliclazide + D-glucuronate in the cytosol. 6-beta-OH-gliclazide-glucuronide beta-glucuronidase, encoded by 868146.3.2221_56.peg or 868146.3.2222_56.peg.
- 6-hydroxy-fluvastatin-glucuronide + H2O => 6-hydroxy-fluvastatin + D-glucuronate in the cytosol. 6-hydroxy-fluvastatin-glucuronide beta-glucuronidase, encoded by 868146.3.2221_56.peg or 868146.3.2222_56.peg.
- 7-beta-OH-gliclazide-glucuronide + H2O => 7-beta-OH-gliclazide + D-glucuronate in the cytosol. 7-beta-OH-gliclazide beta-glucuronidase, encoded by 868146.3.2221_56.peg or 868146.3.2222_56.peg.
- 7-hydroxy-Efavirenz Glucuronide + H2O => 7-hydroxy-Efavirenz + D-glucuronate + H+ in the cytosol. 7-hydroxy-Efavirenz Glucuronide beta-glucuronidase, encoded by 868146.3.2221_56.peg or 868146.3.2222_56.peg.
- 8,14-Dihydroxyefavirenz Glucuronide + H2O => 8,14-Dihydroxyefavirenz + D-glucuronate + H+ in the cytosol. 8 14-Dihydroxyefavirenz Glucuronide beta-glucuronidase, encoded by 868146.3.2221_56.peg or 868146.3.2222_56.peg.
- 8-hydroxy-Efavirenz Glucuronide + H2O => 8-hydroxy-Efavirenz + D-glucuronate + H+ in the cytosol. 8-hydroxy-Efavirenz Glucuronide beta-glucuronidase, encoded by 868146.3.2221_56.peg or 868146.3.2222_56.peg.
- 5-Aminosalicylic Acid (Mesalamine) + Acetyl-CoA => N-Acetyl-5-Aminosalicylic Acid + CoA in the cytosol. 5-aminosalicylic acid acetylation, encoded by 868146.3.1887_48.peg.
- Acetaminophen glucuronide + H2O => acetaminophen/ paracetamol + D-glucuronate in the cytosol. Acetaminophen glucuronide beta-glucuronidase, encoded by 868146.3.2221_56.peg or 868146.3.2222_56.peg.
- Acetaminophen Glucuronide + H2O => acetaminophen/ paracetamol + D-glucuronate in the cytosol. Acetaminophen Glucuronide beta-glucuronidase, encoded by 868146.3.2221_56.peg or 868146.3.2222_56.peg.
- Acetyl 4-Aminobenzoylglycine Glucuronide + H2O => Acetyl 4-Aminobenzoylglycine + D-glucuronate in the cytosol. Acetyl 4-Aminobenzoylglycine Glucuronide beta-glucuronidase, encoded by 868146.3.2221_56.peg or 868146.3.2222_56.peg.
- O2 [periplasm] + R788 (Fostamatinib) [periplasm] => CO2 [periplasm] + H+ [cytosol] + phosphate [cytosol] + R406 [periplasm]. Glycerone Phosphate Phosphohydrolase (Fostamatinib), periplasmatic, no gene assigned.
- 4-Hydroxyalprazolam Glucuronide + H2O => 4-Hydroxyalprazolam + D-glucuronate in the cytosol. 4-Hydroxyalprazolam Glucuronide beta-glucuronidase, encoded by 868146.3.2221_56.peg or 868146.3.2222_56.peg.
- Alpha-Hydroxyalprazolam Glucuronide + H2O => Alpha-Hydroxyalprazolam + D-glucuronate in the cytosol. Alpha-Hydroxyalprazolam Glucuronide beta-glucuronidase, encoded by 868146.3.2221_56.peg or 868146.3.2222_56.peg.
- Desmethylalfentanil Glucuronide (AM14 Glucuronide) + H2O => Desmethylalfentanil (AM14) + D-glucuronate + H+ in the cytosol. Desmethylalfentanil Glucuronide (AM14 Glucuronide) beta-glucuronidase, encoded by 868146.3.2221_56.peg or 868146.3.2222_56.peg.
- AM1c-glucuronide (cyclosporine) + H2O => AM1c (cyclosporine) + D-glucuronate in the cytosol. AM1c-glucuronide (cyclosporine) beta-glucuronidase, encoded by 868146.3.2221_56.peg or 868146.3.2222_56.peg.
- N-(4-Hydroxyphenyl)Propanamide Glucuronide (AM5 Glucuronide) + H2O => N-(4-Hydroxyphenyl)Propanamide (AM5) + D-glucuronate + H+ in the cytosol. N-(4-Hydroxyphenyl)Propanamide Glucuronide (AM5 Glucuronide) beta-glucuronidase, encoded by 868146.3.2221_56.peg or 868146.3.2222_56.peg.
- Desmethylnoralfentanil Glucuronide (AM6 Glucuronide) + H2O => Desmethylnoralfentanil (AM6) + D-glucuronate + H+ in the cytosol. Desmethylnoralfentanil Glucuronide (AM6 Glucuronide) beta-glucuronidase, encoded by 868146.3.2221_56.peg or 868146.3.2222_56.peg.
- Carboxylamiodarone Glucuronide (M19) + H2O => Carboxylamiodarone (M12) + D-glucuronate + H+ in the cytosol. Carboxylamiodarone Glucuronide (M19) beta-glucuronidase, encoded by 868146.3.2221_56.peg or 868146.3.2222_56.peg.
- Amiodarone Glucuronide (M16) + H2O => Amiodarone + D-glucuronate + H+ in the cytosol. Amiodarone Glucuronide (M16) beta-glucuronidase, encoded by 868146.3.2221_56.peg or 868146.3.2222_56.peg.
- Amantadine M6 Glucuronide + H2O => Oxidation Product Of M3 M6 + D-glucuronate in the cytosol. Amantadine M6 Glucuronide beta-glucuronidase, encoded by 868146.3.2221_56.peg or 868146.3.2222_56.peg.
- 4-Aminobenzoylglycine Glucuronide + H2O => 4-Aminobenzoylglycine + D-glucuronate in the cytosol. 4-Aminobenzoylglycine Glucuronide beta-glucuronidase, encoded by 868146.3.2221_56.peg or 868146.3.2222_56.peg.
- atorvastatin-acyl-glucuronide / G2 => atorvastatin-lactone + D-glucuronate in the cytosol. atorvastatin-acyl-glucuronide / G2 beta-glucuronidase, encoded by 868146.3.2221_56.peg or 868146.3.2222_56.peg.
- atorvastatin-ether-glucuronide -G1 + 2 H2O => atorvastatin-acid + 2 D-glucuronate in the cytosol. atorvastatin-ether-glucuronide -G1 beta-glucuronidase, encoded by 868146.3.2221_56.peg or 868146.3.2222_56.peg.
- atorvastatin-lactone-ether-glucuronide / G3 + H2O => atorvastatin-lactone + D-glucuronate in the cytosol. atorvastatin-lactone-ether-glucuronide / G3 beta-glucuronidase, encoded by 868146.3.2221_56.peg or 868146.3.2222_56.peg.
- Bis-(P-Hydroxy-Phenyl)-Pyridyl-2-Methane Glucuronide + H2O => (Bis-(P-Hydroxyphenyl)-Pyridyl-2-Methane + D-glucuronate + H+ in the cytosol. Bis-(P-Hydroxy-Phenyl)-Pyridyl-2-Methane Glucuronide beta-glucuronidase, encoded by 868146.3.2221_56.peg or 868146.3.2222_56.peg.
- BILR M10 + H2O => BILR 355 + D-glucuronate + H+ in the cytosol. BILR M10 beta-glucuronidase, encoded by 868146.3.2221_56.peg or 868146.3.2222_56.peg.
- BILR M12 + H2O => BILR M7 + D-glucuronate + H+ in the cytosol. BILR M12 beta-glucuronidase, encoded by 868146.3.2221_56.peg or 868146.3.2222_56.peg.
- BILR M15 + H2O => BILR M14 + D-glucuronate + H+ in the cytosol. BILR M15 beta-glucuronidase, encoded by 868146.3.2221_56.peg or 868146.3.2222_56.peg.
- BILR M16 + H2O => BILR 355 + D-glucuronate + H+ in the cytosol. BILR M16 beta-glucuronidase, encoded by 868146.3.2221_56.peg or 868146.3.2222_56.peg.
- Bosentan Glucuronide + H2O => Bosentan + D-glucuronate + H+ in the cytosol. Bosentan Glucuronide beta-glucuronidase, encoded by 868146.3.2221_56.peg or 868146.3.2222_56.peg.
- Benzoic Acid Glucuronide + H2O => benzoate + D-glucuronate + H+ in the cytosol. Benzoic Acid Glucuronide beta-glucuronidase, encoded by 868146.3.2221_56.peg or 868146.3.2222_56.peg.
- Chloramphenicol [periplasm] + H+ [cytosol] + NADPH [cytosol] <=> H2O [cytosol] + NADP+ [cytosol] + Nitrosochloramphenicol [periplasm]. Chloramphenicol Microbiota nitroreduction, periplasmatic, no gene assigned.
- S-carboxy ibuprofen glucuronide + H2O => S-carboxy ibuprofen + D-glucuronate + H+ in the cytosol. S-carboxy ibuprofen beta-glucuronidase, encoded by 868146.3.2221_56.peg or 868146.3.2222_56.peg.
- Carbamazepine Glucuronide + H2O => Carbamazepine + D-glucuronate in the cytosol. Carbamazepine Glucuronide beta-glucuronidase, encoded by 868146.3.2221_56.peg or 868146.3.2222_56.peg.
- 4 H+ [cytosol] + 0.5 O2 [cytosol] + Ubiquinol-8 [cytosol] => H2O [cytosol] + 4 H+ [periplasm] + Ubiquinone-8 [cytosol]. Cytochrome Cbb3 oxidase (Ubiquinol), periplasmatic, no gene assigned.
- CD6168 Glucuronide + H2O => CD6168 + D-glucuronate + 2 H+ in the cytosol. CD6168 Glucuronide beta-glucuronidase, encoded by 868146.3.2221_56.peg or 868146.3.2222_56.peg.
- Chloramphenicol 3-Glucuronide + H2O => Chloramphenicol + D-glucuronate in the cytosol. Chloramphenicol 3-Glucuronide beta-glucuronidase, encoded by 868146.3.2221_56.peg or 868146.3.2222_56.peg.
- Carboxycelecoxib Glucuronide + H2O => Carboxycelecoxib + D-glucuronate + H+ in the cytosol. Carboxycelecoxib Glucuronide beta-glucuronidase, encoded by 868146.3.2221_56.peg or 868146.3.2222_56.peg.
- Celecoxib Glucuronide + H2O => Celecoxib + D-glucuronate in the cytosol. Celecoxib Glucuronide beta-glucuronidase, encoded by 868146.3.2221_56.peg or 868146.3.2222_56.peg.
- Clopidogrel Acyl-Beta-D-Glucuronide + H2O => Clopidogrel Carboxylic Acid + D-glucuronate in the cytosol. Clopidogrel Acyl-Beta-D-Glucuronide beta-glucuronidase, encoded by 868146.3.2221_56.peg or 868146.3.2222_56.peg.
- cerivastatin-M1-glucuronide + H2O => cerivastatin-M1 + D-glucuronate in the cytosol. cerivastatin-M1-glucuronide beta-glucuronidase, encoded by 868146.3.2221_56.peg or 868146.3.2222_56.peg.
- cerivastatin-M23-glucuronide + H2O => cerivastatin-M23 + D-glucuronate in the cytosol. cerivastatin-M23-glucuronide beta-glucuronidase, encoded by 868146.3.2221_56.peg or 868146.3.2222_56.peg.
- Clonazepam [periplasm] + 3 H+ [cytosol] + 3 NADPH [cytosol] <=> 7-Aminoclonazepam [periplasm] + 2 H2O [cytosol] + 3 NADP+ [cytosol]. Clonazepam Microbiota nitroreduction, periplasmatic, no gene assigned.
- Deaminated Amiodarone Glucuronide (M14) + H2O => Deaminated Amiodarone (M5) + D-glucuronate in the cytosol. Deaminated Amiodarone Glucuronide (M14) beta-glucuronidase, encoded by 868146.3.2221_56.peg or 868146.3.2222_56.peg.
- Diclofenac Acyl Glucuronide + H2O => Diclofenac + D-glucuronate + H+ in the cytosol. Diclofenac Acyl Glucuronide beta-glucuronidase, encoded by 868146.3.2221_56.peg or 868146.3.2222_56.peg.
- Di-N-Desethylamiodarone Glucuronide Conjugate (DDEA_Glc) + H2O => Di-N-Desethylamiodarone (DDEA) + D-glucuronate in the cytosol. Di-N-Desethylamiodarone Glucuronide Conjugate (DDEA_Glc) beta-glucuronidase, encoded by 868146.3.2221_56.peg or 868146.3.2222_56.peg.
- Desmethylastemozole Glucuronide + H2O => Desmethylastemizole + D-glucuronate in the cytosol. Desmethylastemozole Glucuronide beta-glucuronidase, encoded by 868146.3.2221_56.peg or 868146.3.2222_56.peg.
- Digoxin 16-Glucuronide + H2O => Digoxin + D-glucuronate + H+ in the cytosol. Digoxin 16-Glucuronide beta-glucuronidase, encoded by 868146.3.2221_56.peg or 868146.3.2222_56.peg.
- Deleobuvir Glucuronide + H2O => Deleobuvir + D-glucuronate + 2 H+ in the cytosol. Deleobuvir Glucuronide beta-glucuronidase, encoded by 868146.3.2221_56.peg or 868146.3.2222_56.peg.
- Donepezil Metabolite M11 + H2O => 6-O-Desmethyldonepezil + D-glucuronate in the cytosol. Donepezil Metabolite M11 beta-glucuronidase, encoded by 868146.3.2221_56.peg or 868146.3.2222_56.peg.
- Donepezil Metabolite M12 + H2O => 5-O-Desmethyl Donepezil + D-glucuronate in the cytosol. Donepezil Metabolite M12 beta-glucuronidase, encoded by 868146.3.2221_56.peg or 868146.3.2222_56.peg.
- Donepezil Metabolite M13 + H2O => Donepezil Metabolite M9 + D-glucuronate in the cytosol. Donepezil Metabolite M13 beta-glucuronidase, encoded by 868146.3.2221_56.peg or 868146.3.2222_56.peg.
- Donepezil Metabolite M14 + H2O => Donepezil Metabolite M9 + D-glucuronate in the cytosol. Donepezil Metabolite M14 beta-glucuronidase, encoded by 868146.3.2221_56.peg or 868146.3.2222_56.peg.
- Etravarine Dihydroxylated Glucuronide + H2O => Etravarine Dihydroxylated (M4, M5, M6) + D-glucuronate + H+ in the cytosol. Etravarine Dihydroxylated Glucuronide beta-glucuronidase, encoded by 868146.3.2221_56.peg or 868146.3.2222_56.peg.
- Dihydroxyvoriconazole Glucuronide + H2O => Dihydroxyvoriconazole + D-glucuronate + H+ in the cytosol. Dihydroxyvoriconazole Glucuronide beta-glucuronidase, encoded by 868146.3.2221_56.peg or 868146.3.2222_56.peg.
- Dextrorphan O-Glucuronide + H2O => Dextrorphan + D-glucuronate + H+ in the cytosol. Dextrorphan O-Glucuronide beta-glucuronidase, encoded by 868146.3.2221_56.peg or 868146.3.2222_56.peg.
- Efavirenz Glucuronide + H2O => Efavirenz + D-glucuronate + H+ in the cytosol. Efavirenz Glucuronide beta-glucuronidase, encoded by 868146.3.2221_56.peg or 868146.3.2222_56.peg.
- Eltrombopag Glucuronide (M2) + H2O => Eltrombopag + D-glucuronate + H+ in the cytosol. Eltrombopag Glucuronide (M2) beta-glucuronidase, encoded by 868146.3.2221_56.peg or 868146.3.2222_56.peg.
- Eltrombopag M4 (Glucuronide Conjugate) + H2O => D-glucuronate + H+ + Sb_Y (Intermediate Of M4) in the cytosol. Eltrombopag M4 (Glucuronide Conjugate) beta-glucuronidase, encoded by 868146.3.2221_56.peg or 868146.3.2222_56.peg.
- 17beta-estradiol 3-glucosiduronic acid + H2O => Estradiol c + D-glucuronate + H+ in the cytosol. Estradiol-17-glucuronide beta-glucuronidase, encoded by 868146.3.2221_56.peg or 868146.3.2222_56.peg.
- 16-Glucuronide-estriol + H2O => Estriol c + D-glucuronate + H+ in the cytosol. Estriol-16-glucuronide beta-glucuronidase, encoded by 868146.3.2221_56.peg or 868146.3.2222_56.peg.
- estrone 3-glucosiduronic acid + H2O => Estrone cytosol + D-glucuronate + H+ in the cytosol. Estrone-3-glucuronide beta-glucuronidase, encoded by 868146.3.2221_56.peg or 868146.3.2222_56.peg.
- Ezetimibe Glucuronide + H2O => Ezetimibe + D-glucuronate in the cytosol. Ezetimibe Glucuronide beta-glucuronidase, encoded by 868146.3.2221_56.peg or 868146.3.2222_56.peg.
- 5-Fluorocytosine + H2O + H+ => 5-Fluorouracil + Ammonium in the cytosol. Cytosine Deaminase (5-Fluorocytosine), encoded by 868146.3.354.peg.
- 5-Fluorocytosine + H2O + H+ => 5-Fluorouracil + Ammonium in the periplasm. Cytosine Deaminase (5-Fluorocytosine), periplasmatic, no gene assigned.
- fluvstatin-glucuronide + H2O => fluvastatin + D-glucuronate in the cytosol. fluvstatin-glucuronide beta-glucuronidase, encoded by 868146.3.2221_56.peg or 868146.3.2222_56.peg.
- des-isopropyl-dihydro-fluvastatin-tetranor-glucuronide + H2O => des-isopropyl-dihydro-fluvastatin-tetranor + D-glucuronate in the cytosol. des-isopropyl-dihydro-fluvastatin-tetranor-glucuronide beta-glucuronidase, encoded by 868146.3.2221_56.peg or 868146.3.2222_56.peg.
- Galantamine Glucuronide + H2O => D-glucuronate + Galantamine in the cytosol. Galantamine Glucuronide beta-glucuronidase, encoded by 868146.3.2221_56.peg or 868146.3.2222_56.peg.
- Gemfibrozil 1-O-Beta-Glucuronide + H2O => D-glucuronate + Gemfibrozil + H+ in the cytosol. Gemfibrozil 1-O-Beta-Glucuronide beta-glucuronidase, encoded by 868146.3.2221_56.peg or 868146.3.2222_56.peg.
- M3 Glucuronide + H2O => D-glucuronate + Gemfibrozil M3 (Benzoic Acid Metabolite) + H+ in the cytosol. M3 Glucuronide beta-glucuronidase, encoded by 868146.3.2221_56.peg or 868146.3.2222_56.peg.

Subsystem: Drug metabolism